One subsystem of test_dfba_model (Halo-GEM), a genome-scale metabolic model of an organism that the file does not name: 123 reactions and 79 genes.

1. Phosphofructokinase (No1), EC 2.7.1.11, 2.7.1.144, 2.7.1.56
   ATP + D-Tagatose 6-phosphate + 3.16504e-05 prot_TD01GL002038 => ADP + H+ + D-Tagatose 1,6-biphosphate  (cytosol)
   Genes: TD01GL002038
   Rhea 12420, 12421; KEGG R03236; MetaNetX MNXR102509

2. Xylulokinase (No1), EC 2.7.1.17
   ATP + D-Xylulose + 4.96197e-06 prot_TD01GL001034 => ADP + H+ + D-Xylulose 5-phosphate  (cytosol)
   Genes: TD01GL001034
   Rhea 10964, 10965; KEGG R01639; MetaNetX MNXR105255

3. Aldehyde dehydrogenase (propanal, NADP)
   H2O + Propanal + Nicotinamide adenine dinucleotide phosphate => Nicotinamide adenine dinucleotide phosphate - reduced + 2 H+ + Propionate (n-C3:0)  (cytosol)
   Genes: TD01GL002995
   MetaNetX MNXR95754

4. Acetate-CoA ligase (ADP-forming) (No1), EC 6.2.1.13
   ATP + Coenzyme A + Propionate (n-C3:0) + 3.21589e-05 prot_TD01GL001777 => ADP + Phosphate + Propanoyl-CoA  (cytosol)
   Genes: TD01GL001777
   MetaNetX MNXR95221

5. Phosphate acetyltransferase (No1), EC 2.3.1.222, 2.3.1.8
   Phosphate + Propanoyl-CoA + 1.31649e-05 prot_TD01GL000936 => Coenzyme A + Propanoyl phosphate  (cytosol)
   Genes: TD01GL000936
   Rhea 28046, 28047; KEGG R00921; MetaNetX MNXR102416

6. 2-methylcitrate synthase (No1), EC 2.3.3.5
   H2O + Oxaloacetate + Propanoyl-CoA + 1.1415e-06 prot_TD01GL001249 => Coenzyme A + 2-Methylcitrate + H+  (cytosol)
   Genes: TD01GL001249
   Rhea 23780, 23781; KEGG R00931; MetaNetX MNXR101417

7. Malate decarboxylating oxidoreductase (decarboxylating) (No1), EC 1.1.1.83
   D-Malate + Nicotinamide adenine dinucleotide + 0.0806778 prot_TD01GL002676 => CO2 + Nicotinamide adenine dinucleotide - reduced + Pyruvate  (cytosol)
   Genes: TD01GL002676
   Rhea 18365, 18366; KEGG R00215; MetaNetX MNXR101339

8. Methylisocitrate lyase (reversible) (No1), EC 4.1.3.30
   Pyruvate + Succinate + 5.74539e-05 prot_TD01GL001248 => Methylisocitrate  (cytosol)
   Genes: TD01GL001248
   Rhea 16809, 16810; KEGG R00409; MetaNetX MNXR101415

9. Methylisocitrate lyase (No1), EC 4.1.3.30
   Methylisocitrate + 0.000152165 prot_TD01GL001248 => Pyruvate + Succinate  (cytosol)
   Genes: TD01GL001248
   Rhea 16809, 16810; KEGG R00409; MetaNetX MNXR101415

10. 2-methylisocitrate dehydratase (reversible) (arm)
   Methylisocitrate => pmet_4.2.1.99-RXN_REV  (cytosol)

11. 2-methylisocitrate dehydratase (reversible) (No1), EC 4.2.1.99
   pmet_4.2.1.99-RXN_REV + 1.25318e-06 prot_TD01GL001686 => Cis-2-Methylaconitate + H2O  (cytosol)
   Genes: TD01GL001686
   Rhea 17941, 17942; KEGG R04425; MetaNetX MNXR101580

12. 2-methylisocitrate dehydratase (arm)
   Cis-2-Methylaconitate + H2O => pmet_4.2.1.99-RXN  (cytosol)

13. 2-methylisocitrate dehydratase (No1), EC 4.2.1.99
   pmet_4.2.1.99-RXN + 1.5068e-05 prot_TD01GL001686 => Methylisocitrate  (cytosol)
   Genes: TD01GL001686
   Rhea 17941, 17942; KEGG R04425; MetaNetX MNXR101580

14. 2-methylisocitrate dehydratase (No2), EC 4.2.1.99
   pmet_4.2.1.99-RXN + 0.0111635 prot_TD01GL001250 => Methylisocitrate  (cytosol)
   Genes: TD01GL001250
   Rhea 17941, 17942; KEGG R04425; MetaNetX MNXR101580

15. 2-methylisocitrate dehydratase (reversible) (No2), EC 4.2.1.99
   pmet_4.2.1.99-RXN_REV + 2.73831e-06 prot_TD01GL001250 => Cis-2-Methylaconitate + H2O  (cytosol)
   Genes: TD01GL001250
   Rhea 17941, 17942; KEGG R04425; MetaNetX MNXR101580

16. D(-)-tartrate dehydratase (No1), EC 4.2.1.81
   D-tartrate + 2.25802e-06 prot_TD01GL001890 => H2O + Oxaloacetate  (cytosol)
   Genes: TD01GL001890
   Rhea 18289, 18290; KEGG R00340; MetaNetX MNXR97802

17. 2 deoxyglucose 6 phosphatase (No1), EC 3.1.3.68
   2 Deoxy D glucose 6 phosphate + H2O + 0.00117785 prot_TD01GL001075 => 2 Deoxy D glucose + Phosphate  (cytosol)
   Genes: TD01GL001075
   Rhea 22236, 22237; KEGG R02587; MetaNetX MNXR94794

18. Erythrose-4-phosphate phosphatase
   H2O + D-Erythrose 4-phosphate => Phosphate + D-erythrose  (cytosol)
   Genes: TD01GL001075 or TD01GL001401

19. D-fructose 6-phosphate phosphatase
   H2O + D-Fructose 6-phosphate => D-Fructose + Phosphate  (cytosol)
   Genes: TD01GL001075 or TD01GL001401
   MetaNetX MNXR99077

20. Trehalose-6-phosphate hydrolase (arm)
   H2O + Alpha,alpha'-Trehalose 6-phosphate => pmet_TRE6PHYDRO-RXN  (cytosol)

21. Trehalose-6-phosphate hydrolase (No1), EC 3.2.1.122, 3.2.1.93
   pmet_TRE6PHYDRO-RXN + 0.701862 prot_TD01GL001422 => D-Glucose 6-phosphate + D-Glucose  (cytosol)
   Genes: TD01GL001422
   Rhea 23008, 23009; KEGG R00837, R06113; MetaNetX MNXR104925

22. Phosphoglucomutase (reversible) (arm)
   D-Glucose 6-phosphate => pmet_PHOSPHOGLUCMUT-RXN_REV  (cytosol)

23. Phosphoglucomutase (reversible) (No1), EC 5.4.2.2, 5.4.2.5, 5.4.2.8
   pmet_PHOSPHOGLUCMUT-RXN_REV + 6.33662e-06 prot_TD01GL002488 => D-Glucose 1-phosphate  (cytosol)
   Genes: TD01GL002488
   KEGG R08639; MetaNetX MNXR102548

24. Phosphoglucomutase (arm)
   D-Glucose 1-phosphate => pmet_PHOSPHOGLUCMUT-RXN  (cytosol)

25. Phosphoglucomutase (No1), EC 5.4.2.2, 5.4.2.5, 5.4.2.8
   pmet_PHOSPHOGLUCMUT-RXN + 5.89196e-07 prot_TD01GL002488 => D-Glucose 6-phosphate  (cytosol)
   Genes: TD01GL002488
   KEGG R08639; MetaNetX MNXR102548

26. Phosphoglucomutase (No2), EC 5.4.2.2, 5.4.2.5, 5.4.2.8
   pmet_PHOSPHOGLUCMUT-RXN + 0.000367495 prot_TD01GL001401 => D-Glucose 6-phosphate  (cytosol)
   Genes: TD01GL001401
   KEGG R08639; MetaNetX MNXR102548

27. Phosphoglucomutase (No3), EC 5.4.2.2, 5.4.2.5, 5.4.2.8
   pmet_PHOSPHOGLUCMUT-RXN + 0.00196654 prot_TD01GL000504 => D-Glucose 6-phosphate  (cytosol)
   Genes: TD01GL000504
   KEGG R08639; MetaNetX MNXR102548

28. Phosphoglucomutase (reversible) (No2), EC 5.4.2.2, 5.4.2.5, 5.4.2.8
   pmet_PHOSPHOGLUCMUT-RXN_REV + 7.06568e-05 prot_TD01GL001401 => D-Glucose 1-phosphate  (cytosol)
   Genes: TD01GL001401
   KEGG R08639; MetaNetX MNXR102548

29. Phosphoglucomutase (reversible) (No3), EC 5.4.2.2, 5.4.2.5, 5.4.2.8
   pmet_PHOSPHOGLUCMUT-RXN_REV + 5.06017e-07 prot_TD01GL000504 => D-Glucose 1-phosphate  (cytosol)
   Genes: TD01GL000504
   KEGG R08639; MetaNetX MNXR102548

30. Trehalose-6-phosphate hydrolase (No2), EC 3.2.1.122, 3.2.1.93
   pmet_TRE6PHYDRO-RXN + 8.52569e-06 prot_TD01GL001415 => D-Glucose 6-phosphate + D-Glucose  (cytosol)
   Genes: TD01GL001415
   Rhea 23008, 23009; KEGG R00837, R06113; MetaNetX MNXR104925

31. Phosphoglycolate phosphatase (No1), EC 3.1.3.18
   H2O + 2-Phosphoglycolate + 1.99245e-05 prot_TD01GL001224 => Phosphate + Glycolate  (cytosol)
   Genes: TD01GL001224
   Rhea 14369, 14370; KEGG R01334; MetaNetX MNXR102543

32. Glycolate oxidase
   Glycolate + Ubiquinone-8 => Ubiquinol-8 + Glyoxylate  (cytosol)
   Genes: TD01GL003030 and TD01GL003031 and TD01GL003032
   MetaNetX MNXR100339

33. Glycolate oxidase
   2-Demethylmenaquinone 8 + Glycolate => 2-Demethylmenaquinol 8 + Glyoxylate  (cytosol)
   Genes: TD01GL003030 and TD01GL003031 and TD01GL003032
   MetaNetX MNXR100341

34. Glycolate oxidase
   Menaquinone 8 + Glycolate => Glyoxylate + Menaquinol 8  (cytosol)
   Genes: TD01GL003030 and TD01GL003031 and TD01GL003032
   MetaNetX MNXR100340

35. 5-dehydro-4-deoxyglucarate aldolase (No1), EC 4.1.2.20
   5-Dehydro-4-deoxy-D-glucarate + 6.20067e-06 prot_TD01GL002088 => Pyruvate + 2-Hydroxy-3-oxopropanoate  (cytosol)
   Genes: TD01GL002088
   Rhea 27726, 27727; KEGG R02754; MetaNetX MNXR100219

36. Tartronate semialdehyde reductase (No1), EC 1.1.1.-, 1.1.1.60
   Nicotinamide adenine dinucleotide - reduced + H+ + 2-Hydroxy-3-oxopropanoate + 4.48118e-05 prot_TD01GL001377 => (R)-Glycerate + Nicotinamide adenine dinucleotide  (cytosol)
   Genes: TD01GL001377
   Rhea 18845, 18846; KEGG R01745; MetaNetX MNXR100682

37. Tartronate semialdehyde reductase (reversible) (No1), EC 1.1.1.-, 1.1.1.60
   (R)-Glycerate + Nicotinamide adenine dinucleotide + 1.96637e-05 prot_TD01GL001377 => Nicotinamide adenine dinucleotide - reduced + H+ + 2-Hydroxy-3-oxopropanoate  (cytosol)
   Genes: TD01GL001377
   Rhea 18845, 18846; KEGG R01745; MetaNetX MNXR100682

38. Hydroxypyruvate isomerase (reversible) (No1), EC 5.3.1.22
   2-Hydroxy-3-oxopropanoate + 4.26992e-06 prot_TD01GL001376 => Hydroxypyruvate  (cytosol)
   Genes: TD01GL001376
   Rhea 11952, 11953; KEGG R01394; MetaNetX MNXR100692

39. Hydroxypyruvate reductase (NADPH) (arm)
   Nicotinamide adenine dinucleotide phosphate - reduced + Hydroxypyruvate + H+ => pmet_RXN0-300  (cytosol)

40. Hydroxypyruvate reductase (NADPH) (No1), EC 1.1.1.-, 1.1.1.79, 1.1.1.81
   pmet_RXN0-300 + 5.03379e-08 prot_TD01GL002976 => (R)-Glycerate + Nicotinamide adenine dinucleotide phosphate  (cytosol)
   Genes: TD01GL002976
   Rhea 18657, 18658; KEGG R01392; MetaNetX MNXR100336

41. Hydroxypyruvate reductase (NADPH) (No2), EC 1.1.1.-, 1.1.1.79, 1.1.1.81
   pmet_RXN0-300 + 2.17966e-07 prot_TD01GL001618 => (R)-Glycerate + Nicotinamide adenine dinucleotide phosphate  (cytosol)
   Genes: TD01GL001618
   Rhea 18657, 18658; KEGG R01392; MetaNetX MNXR100336

42. Hydroxypyruvate reductase (NADH) (No1), EC 1.1.1.26, 1.1.1.29, 1.1.1.81
   Nicotinamide adenine dinucleotide - reduced + Hydroxypyruvate + H+ + 0.00475518 prot_TD01GL002976 => (R)-Glycerate + Nicotinamide adenine dinucleotide  (cytosol)
   Genes: TD01GL002976
   Rhea 17905, 17906; KEGG R01388; MetaNetX MNXR100325

43. Hydroxypyruvate isomerase (No1), EC 5.3.1.22
   Hydroxypyruvate + 4.89798e-05 prot_TD01GL001376 => 2-Hydroxy-3-oxopropanoate  (cytosol)
   Genes: TD01GL001376
   Rhea 11952, 11953; KEGG R01394; MetaNetX MNXR100692

44. D-fructose 1-phosphate phosphatase
   H2O + D-Fructose 1-phosphate => D-Fructose + Phosphate  (cytosol)
   Genes: TD01GL001401

45. Fructose-1-phosphate kinase (No1), EC 2.7.1.56
   ATP + D-Fructose 1-phosphate + 0.0148945 prot_TD01GL001407 => ADP + D-Fructose 1,6-bisphosphate + H+  (cytosol)
   Genes: TD01GL001407
   Rhea 14213, 14214; MetaNetX MNXR99652

46. N-acetylglucosamine-6-phosphate deacetylase (No1), EC 3.5.1.25
   H2O + N-Acetyl-D-glucosamine 6-phosphate + 0.00300387 prot_TD01GL001069 => Acetate + D-Glucosamine 6-phosphate  (cytosol)
   Genes: TD01GL001069
   Rhea 22936, 22937; KEGG R02059; MetaNetX MNXR95528

47. 3-hydroxycinnamate hydroxylase (No1), EC 1.14.13.127
   3-hydroxycinnamic acid + Nicotinamide adenine dinucleotide - reduced + O2 + H+ + 9.12862e-07 prot_TD01GL003558 => 2,3-dihydroxicinnamic acid + H2O + Nicotinamide adenine dinucleotide  (cytosol)
   Genes: TD01GL003558
   Rhea 27846, 27847; KEGG R06787; MetaNetX MNXR94893

48. 3-(3-hydroxy-phenyl)propionate hydroxylase (No1), EC 1.14.13.127
   3-(3-hydroxy-phenyl)propionate + Nicotinamide adenine dinucleotide - reduced + O2 + H+ + 0.804467 prot_TD01GL003558 => 3-(2,3-Dihydroxyphenyl)propanoate + H2O + Nicotinamide adenine dinucleotide  (cytosol)
   Genes: TD01GL003558
   Rhea 24785, 24786; KEGG R06786; MetaNetX MNXR94903

49. 2-hydroxy-6-ketonona-2,4-dienedioic acid hydrolase (No1), EC 3.7.1.14
   2-Hydroxy-6-oxonona-2,4-diene-1,9-dioate + H2O + 0.00106442 prot_TD01GL001779 => 2-Oxopent-4-enoate + H+ + Succinate  (cytosol)
   Genes: TD01GL001779
   Rhea 24789, 24790; KEGG R02603; MetaNetX MNXR100654

50. 2-oxopent-4-enoate hydratase (No1), EC 4.2.1.80
   H2O + 2-Oxopent-4-enoate + 4.38975e-05 prot_TD01GL000434 => 4-Hydroxy-2-oxopentanoate  (cytosol)
   Genes: TD01GL000434
   KEGG R02601; MetaNetX MNXR102198

51. 4-hydroxy-2-oxopentanoate aldolase (No1), EC 4.1.2.-, 4.1.2.n4, 4.1.3.39
   4-Hydroxy-2-oxopentanoate + 0.00183348 prot_TD01GL000436 => Acetaldehyde + Pyruvate  (cytosol)
   Genes: TD01GL000436
   KEGG R00750; MetaNetX MNXR100679

52. Aldehyde dehydrogenase (acetaldehyde, NADP) (arm)
   Acetaldehyde + H2O + Nicotinamide adenine dinucleotide phosphate => pmet_RXN0-3962  (cytosol)

53. Aldehyde dehydrogenase (acetaldehyde, NADP) (No1), EC 1.2.1.-, 1.2.1.4, 1.2.1.5
   pmet_RXN0-3962 + 5.71739e-07 prot_TD01GL000777 => Acetate + Nicotinamide adenine dinucleotide phosphate - reduced + 2 H+  (cytosol)
   Genes: TD01GL000777
   Rhea 25298, 25299; KEGG R00711; MetaNetX MNXR95750

54. Aldehyde dehydrogenase (acetaldehyde, NADP) (No2), EC 1.2.1.-, 1.2.1.4, 1.2.1.5
   pmet_RXN0-3962 + 5.99378e-05 prot_TD01GL002995 => Acetate + Nicotinamide adenine dinucleotide phosphate - reduced + 2 H+  (cytosol)
   Genes: TD01GL002995
   Rhea 25298, 25299; KEGG R00711; MetaNetX MNXR95750

55. 2-hydroxy-6-ketononotrienedioate hydrolase (No1), EC 3.7.1.14
   2-hydroxy-6-ketononatrienedioate + H2O + 6.19254e-07 prot_TD01GL001779 => 2-Oxopent-4-enoate + Fumarate + H+  (cytosol)
   Genes: TD01GL001779
   Rhea 25046, 25047; KEGG R06789; MetaNetX MNXR100655

56. Glycerol-2-phosphate phosphatase (arm)
   H2O + Glycerol 2-phosphate => pmet_GLYCEROL-2-PHOSPHATASE-RXN  (cytosol)

57. Glycerol-2-phosphate phosphatase (No1), EC 3.1.3.19
   pmet_GLYCEROL-2-PHOSPHATASE-RXN + 0.000143662 prot_TD01GL000850 => Phosphate + Glycerol  (cytosol)
   Genes: TD01GL000850
   Rhea 13105, 13106; KEGG R01043; MetaNetX MNXR99852

58. Glycerol kinase (No1), EC 2.7.1.30
   ATP + Glycerol + 4.10649e-07 prot_TD01GL002132 => ADP + Glycerol 3-phosphate + H+  (cytosol)
   Genes: TD01GL002132
   Rhea 21644, 21645; KEGG R00847; MetaNetX MNXR100348

59. Glycerol-3-phosphate dehydrogenase (NADP) (No1), EC 1.1.1.94
   Glycerol 3-phosphate + Nicotinamide adenine dinucleotide phosphate + 2.98269e-05 prot_TD01GL002360 => Dihydroxyacetone phosphate + Nicotinamide adenine dinucleotide phosphate - reduced + H+  (cytosol)
   Genes: TD01GL002360
   Rhea 11096, 11097; KEGG R00844; MetaNetX MNXR99877

60. Alkaline phosphatase (No1), EC 3.1.3.-, 3.1.3.1, 3.1.3.2
   H2O + Dihydroxyacetone phosphate + 1.72556e-05 prot_TD01GL001401 => Phosphate + Dihydroxyacetone  (cytosol)
   Genes: TD01GL001401
   Rhea 51728, 51729; KEGG R01010; MetaNetX MNXR95764

61. Glycerol-3-phosphate dehydrogenase (NADP) (reversible) (No1), EC 1.1.1.94
   Dihydroxyacetone phosphate + Nicotinamide adenine dinucleotide phosphate - reduced + H+ + 4.39779e-06 prot_TD01GL002360 => Glycerol 3-phosphate + Nicotinamide adenine dinucleotide phosphate  (cytosol)
   Genes: TD01GL002360
   Rhea 11096, 11097; KEGG R00844; MetaNetX MNXR99877

62. L-fuculose 1-phosphate aldolase (reversible) (No1), EC 4.1.2.17
   Dihydroxyacetone phosphate + L-Lactaldehyde + 0.000256761 prot_TD01GL003303 => L-Fuculose 1-phosphate  (cytosol)
   Genes: TD01GL003303
   Rhea 12933, 12934; KEGG R02262; MetaNetX MNXR99470

63. L-fuculose 1-phosphate aldolase (No1), EC 4.1.2.17
   L-Fuculose 1-phosphate + 4.27891e-06 prot_TD01GL003303 => Dihydroxyacetone phosphate + L-Lactaldehyde  (cytosol)
   Genes: TD01GL003303
   Rhea 12933, 12934; KEGG R02262; MetaNetX MNXR99470

64. Lacaldehyde reductase (S-propane-1,2-diol forming)
   L-Lactaldehyde + Nicotinamide adenine dinucleotide phosphate - reduced + H+ => Nicotinamide adenine dinucleotide phosphate + (S)-Propane-1,2-diol  (cytosol)
   Genes: TD01GL002741

65. Alcohol dehydrogenase (glycerol) (reversible) (No1), EC 1.1.1.21, 1.1.1.72
   Glycerol + Nicotinamide adenine dinucleotide + 0.00112797 prot_TD01GL002994 => D-Glyceraldehyde + Nicotinamide adenine dinucleotide - reduced + H+  (cytosol)
   Genes: TD01GL002994
   Rhea 30027, 30028; KEGG R01036; MetaNetX MNXR95709

66. Alcohol dehydrogenase (glycerol) (No1), EC 1.1.1.21, 1.1.1.72
   D-Glyceraldehyde + Nicotinamide adenine dinucleotide - reduced + H+ + 1.33145e-07 prot_TD01GL002994 => Glycerol + Nicotinamide adenine dinucleotide  (cytosol)
   Genes: TD01GL002994
   Rhea 30027, 30028; KEGG R01036; MetaNetX MNXR95709

67. Glycerol-2-phosphate phosphatase (No2), EC 3.1.3.19
   pmet_GLYCEROL-2-PHOSPHATASE-RXN + 0.0142496 prot_TD01GL000667 => Phosphate + Glycerol  (cytosol)
   Genes: TD01GL000667
   Rhea 13105, 13106; KEGG R01043; MetaNetX MNXR99852

68. UDP-N-acetyl-D-galactosamine pyrophosphohydrolase (periplasm) (No1), EC 3.6.1.45
   H2O + UDP-N-acetyl-D-galactosamine + 0.190318 prot_TD01GL000254 => N-Acetyl-D-galactosamine 1-phosphate + 2 H+ + UMP  (periplasm)
   Genes: TD01GL000254
   MetaNetX MNXR105017

69. UDPgalactose pyrophosphohydrolase (No1), EC 3.6.1.45
   UDPgalactose + H2O + 1.54804e-05 prot_TD01GL000254 => Alpha-D-Galactose 1-phosphate + 2 H+ + UMP  (periplasm)
   Genes: TD01GL000254
   MetaNetX MNXR105060

70. UDP-N-acetyl-D-glucosamine pyrophosphohydrolase (periplasm) (No1), EC 3.6.1.45
   H2O + UDP-N-acetyl-D-glucosamine + 1.24278e-05 prot_TD01GL000254 => N-Acetyl-D-glucosamine 1-phosphate + 2 H+ + UMP  (periplasm)
   Genes: TD01GL000254
   MetaNetX MNXR105020

71. UDP-D-glucuronate pyrophosphohydrolase (periplasm)
   H2O + UDP-D-glucuronate => D-Glucuronate 1-phosphate + 2 H+ + UMP  (periplasm)
   Genes: TD01GL000254
   Rhea 29559, 29560; MetaNetX MNXR105055

72. UDPglucose pyrophosphohydrolase (No1), EC 3.6.1.45, 3.6.1.8, 3.6.1.9
   UDPglucose + H2O + 2.59804e-06 prot_TD01GL000254 => D-Glucose 1-phosphate + 2 H+ + UMP  (periplasm)
   Genes: TD01GL000254
   Rhea 29555, 29556; KEGG R00287; MetaNetX MNXR105070

73. 3-Hydroxypropanal Dehydrogenase
   H2O + 3-Hydroxypropanal + Nicotinamide adenine dinucleotide => 3-Hydroxypropanoate + Nicotinamide adenine dinucleotide - reduced + 2 H+  (cytosol)
   Genes: TD01GL003376

74. Propane-1,2-diol:NADP+ 1-oxidoreductase (No1), EC 1.1.1.-
   D-Lactaldehyde + Nicotinamide adenine dinucleotide phosphate - reduced + H+ + 2.07614e-06 prot_TD01GL002741 => (R)-Propane-1,2-diol + Nicotinamide adenine dinucleotide phosphate  (cytosol)
   Genes: TD01GL002741
   MetaNetX MNXR103108

75. 3,5-cyclic-nucleotide phosphodiesterase
   H2O + Cyclic diguanosine monophosphate => 5-Phosphoguanylyl(3->5)guanosine + H+  (cytosol)
   Genes: TD01GL003485 or TD01GL003501
   MetaNetX MNXR96524

76. Galactonate dehydratase (No1), EC 4.2.1.140, 4.2.1.6
   D-Galactonate + 8.36095e-08 prot_TD01GL003512 => 2-Dehydro-3-deoxy-D-gluconate + H2O  (cytosol)
   Genes: TD01GL003512
   Rhea 18649, 18650; KEGG R03033; MetaNetX MNXR99957

77. 2-dehydro-3-deoxygluconokinase (No1), EC 2.7.1.178, 2.7.1.45
   2-Dehydro-3-deoxy-D-gluconate + ATP + 0.00346825 prot_TD01GL001441 => 2-Dehydro-3-deoxy-D-gluconate 6-phosphate + ADP + H+  (cytosol)
   Genes: TD01GL001441
   Rhea 14797, 14798; KEGG R01541; MetaNetX MNXR97216

78. L-galactonate oxidoreductase (No1)
   L-Galactonate + Nicotinamide adenine dinucleotide + 2.62678e-07 prot_TD01GL001535 => D-Tagaturonate + Nicotinamide adenine dinucleotide - reduced + H+  (cytosol)
   Genes: TD01GL001535
   Rhea 30183, 30184; MetaNetX MNXR99956

79. 3-sulfolactaldehyde reductase
   Nicotinamide adenine dinucleotide - reduced + H+ + Sulpholactaldehyde => Nicotinamide adenine dinucleotide + 2,3-Dihydroxypropane-1-sulfonate  (cytosol)
   Genes: TD01GL002193

80. 2-hydroxyethyldisulfide reductase
   2 Reduced glutathione + 2-hydroxyethyldisulfide => Oxidized glutathione + 2 Mercaptoethanol  (cytosol)
   Genes: TD01GL001002 or TD01GL003027

81. 7-?-hydroxysteroid dehydrogenase
   Cholate c + Nicotinamide adenine dinucleotide => Nicotinamide adenine dinucleotide - reduced + H+ + 3?,12?-dihydroxy-7-oxo-5?-cholan-24-oate  (cytosol)
   Genes: TD01GL002084

82. Phenylhydantoinase
   Phenylhydantoin + H2O => Phenylureidoacetic acid  (cytosol)
   Genes: TD01GL003345

83. Hydroxyphenylacetyl-CoA thioesterase
   3,4-dihydroxyphenylacetyl-CoA + H2O => Coenzyme A + 3-4-Dihydroxyphenylacetate + H+  (cytosol)
   Genes: TD01GL003532

84. NADPH-dependent curcumin reductase
   Nicotinamide adenine dinucleotide phosphate - reduced + H+ + Curcumin => Nicotinamide adenine dinucleotide phosphate + Dihydrocurcumin  (cytosol)
   Genes: TD01GL000837

85. NADPH-dependent dihydrocurcumin reductase
   Nicotinamide adenine dinucleotide phosphate - reduced + H+ + Dihydrocurcumin => Nicotinamide adenine dinucleotide phosphate + Tetrahydrocurcumin  (cytosol)
   Genes: TD01GL000837

86. 3-phosphohydroxypyruvate phosphatase
   3-Phosphohydroxypyruvate + H2O => Phosphate + Hydroxypyruvate  (cytosol)
   Genes: TD01GL001022

87. 2-hydroxycyclohepta-1,4,6-triene-1-carboxyl-CoA thioesterase
   2-hydroxycyclohepta-1,4,6-triene-1-carboxyl-CoA + H2O => 2-hydroxycyclohepta-1,4,6-triene-1-carboxylate + Coenzyme A  (cytosol)
   Genes: TD01GL003526

88. Sulfoquinovosidase
   H2O + 1-(?-D-sulfoquinovosyl)glycerol => Glycerol + Sulphoquinovose  (cytosol)
   Genes: TD01GL002083

89. Deoxyribose-phosphate aldolase (No1), EC 4.1.2.4
   2-Deoxy-D-ribose 5-phosphate + 7.3817e-07 prot_TD01GL000926 => Acetaldehyde + Glyceraldehyde 3-phosphate  (cytosol)
   Genes: TD01GL000926
   Rhea 12821, 12822; KEGG R01066; MetaNetX MNXR97787

90. Phosphopentomutase 2 (deoxyribose) (No1), EC 5.4.2.7
   2-Deoxy-D-ribose 1-phosphate + 8.31562e-09 prot_TD01GL000924 => 2-Deoxy-D-ribose 5-phosphate  (cytosol)
   Genes: TD01GL000924
   Rhea 25205, 25206; KEGG R02749; MetaNetX MNXR103116

91. Phosphopentomutase 2 (deoxyribose) (reversible) (No1), EC 5.4.2.7
   2-Deoxy-D-ribose 5-phosphate + 0.0947388 prot_TD01GL000924 => 2-Deoxy-D-ribose 1-phosphate  (cytosol)
   Genes: TD01GL000924
   Rhea 25205, 25206; KEGG R02749; MetaNetX MNXR103116

92. Phosphopentomutase (No1), EC 5.4.2.-, 5.4.2.2, 5.4.2.7
   Alpha-D-Ribose 1-phosphate + 2.37604e-05 prot_TD01GL000924 => Alpha-D-Ribose 5-phosphate  (cytosol)
   Genes: TD01GL000924
   MetaNetX MNXR103115

93. Phosphopentomutase (reversible) (No1), EC 5.4.2.-, 5.4.2.2, 5.4.2.7
   Alpha-D-Ribose 5-phosphate + 2.78816 prot_TD01GL000924 => Alpha-D-Ribose 1-phosphate  (cytosol)
   Genes: TD01GL000924
   MetaNetX MNXR103115

94. Ribose 5-phosphate phosphatase
   Alpha-D-Ribose 5-phosphate + H2O => Phosphate + D-Ribose  (cytosol)
   Genes: TD01GL001401
   MetaNetX MNXR103410

95. Arabinose-5-phosphate isomerase (No1), EC 5.3.1.13
   D-Ribulose 5-phosphate + 2.48475e-07 prot_TD01GL002337 => D-Arabinose 5-phosphate  (cytosol)
   Genes: TD01GL002337
   Rhea 23104, 23105; KEGG R01530; MetaNetX MNXR95132

96. Arabinose-5-phosphate isomerase (reversible) (No1), EC 5.3.1.13
   D-Arabinose 5-phosphate + 2.11449e-07 prot_TD01GL002337 => D-Ribulose 5-phosphate  (cytosol)
   Genes: TD01GL002337
   Rhea 23104, 23105; KEGG R01530; MetaNetX MNXR95132

97. Mannose 6-phosphate phosphatase
   H2O + D-Mannose 6-phosphate => Phosphate + D-Mannose  (cytosol)
   Genes: TD01GL001075
   Rhea 28554, 28555; MetaNetX MNXR101671

98. Phosphomannomutase (No1), EC 5.4.2.8
   D-Mannose 1-phosphate + 3.1055e-07 prot_TD01GL000504 => D-Mannose 6-phosphate  (cytosol)
   Genes: TD01GL000504
   Rhea 11140, 11141; KEGG R01818; MetaNetX MNXR101729

99. Phosphomannomutase (reversible) (No1), EC 5.4.2.8
   D-Mannose 6-phosphate + 1.42779e-07 prot_TD01GL000504 => D-Mannose 1-phosphate  (cytosol)
   Genes: TD01GL000504
   Rhea 11140, 11141; KEGG R01818; MetaNetX MNXR101729

100. Mannonate oxidoreductase (No1), EC 1.1.1.57
   D-Mannonate + Nicotinamide adenine dinucleotide + 0.00206554 prot_TD01GL001033 => D-Fructuronate + Nicotinamide adenine dinucleotide - reduced + H+  (cytosol)
   Genes: TD01GL001033
   Rhea 15729, 15730; KEGG R02454; MetaNetX MNXR101389

101. Mannonate oxidoreductase (reversible) (No1), EC 1.1.1.57
   D-Fructuronate + Nicotinamide adenine dinucleotide - reduced + H+ + 1.07852e-09 prot_TD01GL001033 => D-Mannonate + Nicotinamide adenine dinucleotide  (cytosol)
   Genes: TD01GL001033
   Rhea 15729, 15730; KEGG R02454; MetaNetX MNXR101389

102. Phenylacetate-CoA ligase (No1), EC 6.2.1.30
   ATP + Coenzyme A + Phenylacetic acid + 0.000189304 prot_TD01GL003534 => AMP + Phenylacetyl-CoA + Diphosphate  (cytosol)
   Genes: TD01GL003534
   Rhea 20956, 20957; KEGG R02539; MetaNetX MNXR102315

103. Ring 1,2-phenylacetyl-CoA epoxidase (NADPH)
   Phenylacetyl-CoA + Nicotinamide adenine dinucleotide phosphate - reduced + O2 + H+ => H2O + Nicotinamide adenine dinucleotide phosphate + Ring 1,2-epoxyphenylacetyl-CoA  (cytosol)
   Genes: TD01GL003535 and TD01GL003536 and TD01GL003537 and TD01GL003538 and TD01GL003539
   MetaNetX MNXR102314

104. Ring 1,2-epoxyphenylacetyl-CoA isomerase (oxepin-CoA forming)
   Ring 1,2-epoxyphenylacetyl-CoA => 2-oxepin-2(3H)-ylideneacetyl-CoA  (cytosol)
   Genes: TD01GL003530
   MetaNetX MNXR103993

105. Ring 1,2-epoxyphenylacetyl-CoA isomerase (oxepin-CoA forming) (reversible)
   2-oxepin-2(3H)-ylideneacetyl-CoA => Ring 1,2-epoxyphenylacetyl-CoA  (cytosol)
   Genes: TD01GL003530
   MetaNetX MNXR103993

106. Oxepin-CoA hydrolase/ 3-oxo-5,6-dehydrosuberyl-CoA semialdehyde dehydrogenase (NADP+)
   2 H2O + 2-oxepin-2(3H)-ylideneacetyl-CoA + Nicotinamide adenine dinucleotide phosphate => 3-oxo-5,6-dehydrosuberyl-CoA + Nicotinamide adenine dinucleotide phosphate - reduced + 2 H+  (cytosol)
   Genes: TD01GL003540
   Rhea 34875, 34876; MetaNetX MNXR102240

107. 3-oxo-5,6-dehydrosuberyl-CoA thiolase (No1), EC 2.3.1.223
   Coenzyme A + 3-oxo-5,6-dehydrosuberyl-CoA + 0.000133386 prot_TD01GL003530 + 6.30562e-05 prot_TD01GL003533 => 2,3-dehydroadipyl-CoA + Acetyl-CoA  (cytosol)
   Genes: TD01GL003530 and TD01GL003533
   Rhea 34439, 34440; MetaNetX MNXR102241

108. 2,3-dehydroadipyl-CoA hydratase (No1), EC 4.2.1.17
   2,3-dehydroadipyl-CoA + H2O + 2.26904e-07 prot_TD01GL003529 => (3S)-3-Hydroxyadipyl-CoA  (cytosol)
   Genes: TD01GL003529
   Rhea 34863, 34864; MetaNetX MNXR97357

109. 3-hydroxyadipyl-CoA dehydrogenase (NAD+) (No1), EC 1.1.1.157, 1.1.1.35
   (3S)-3-Hydroxyadipyl-CoA + Nicotinamide adenine dinucleotide + 1.05121e-06 prot_TD01GL003531 => 3-Oxoadipyl-CoA + Nicotinamide adenine dinucleotide - reduced + H+  (cytosol)
   Genes: TD01GL003531
   Rhea 34851, 34852; KEGG R06941; MetaNetX MNXR100555

110. 3-oxoadipyl-CoA thiolase (No1), EC 2.3.1.16, 2.3.1.174
   3-Oxoadipyl-CoA + Coenzyme A + 7.16675e-06 prot_TD01GL003533 => Acetyl-CoA + Succinyl-CoA  (cytosol)
   Genes: TD01GL003533
   Rhea 19481, 19482; KEGG R00829; MetaNetX MNXR94967

111. Acetyl-CoA:acetoacetyl-CoA transferase (No1), EC 2.8.3.8, 2.8.3.9
   Acetoacetate + Acetyl-CoA + 3.00609e-07 prot_TD01GL000278 + 4.2367e-05 prot_TD01GL001910 => Acetoacetyl-CoA + Acetate  (cytosol)
   Genes: TD01GL000278 and TD01GL001910
   Rhea 27806, 27807; KEGG R01359; MetaNetX MNXR95193

112. Acetyl-CoA:hexanoate-CoA transferase (No1), EC 2.8.3.8
   Acetyl-CoA + Hexanoate (n-C6:0) + 3.35707e-06 prot_TD01GL000278 + 0.144318 prot_TD01GL001910 => Acetate + Hexanoyl-CoA (n-C6:0CoA)  (cytosol)
   Genes: TD01GL000278 and TD01GL001910
   MetaNetX MNXR100751

113. Acetyl-CoA:butyrate-CoA transferase (No1), EC 2.8.3.8
   Acetyl-CoA + Butyrate (n-C4:0) + 2.36088e-07 prot_TD01GL000278 + 3.08512e-07 prot_TD01GL001910 => Acetate + Butanoyl-CoA  (cytosol)
   Genes: TD01GL000278 and TD01GL001910
   MetaNetX MNXR96217

114. 3-hydroxyadipyl-CoA dehydrogenase (NAD+) (reversible) (No1), EC 1.1.1.157, 1.1.1.35
   3-Oxoadipyl-CoA + Nicotinamide adenine dinucleotide - reduced + H+ + 2.08156e-05 prot_TD01GL003531 => (3S)-3-Hydroxyadipyl-CoA + Nicotinamide adenine dinucleotide  (cytosol)
   Genes: TD01GL003531
   Rhea 34851, 34852; KEGG R06941; MetaNetX MNXR100555

115. 2,3-dehydroadipyl-CoA hydratase (reversible) (No1), EC 4.2.1.17
   (3S)-3-Hydroxyadipyl-CoA + 4.06099e-07 prot_TD01GL003529 => 2,3-dehydroadipyl-CoA + H2O  (cytosol)
   Genes: TD01GL003529
   Rhea 34863, 34864; MetaNetX MNXR97357

116. Phenylacetyl-CoA thioesterase
   H2O + Phenylacetyl-CoA => Coenzyme A + Phenylacetic acid + H+  (cytosol)
   Genes: TD01GL003532

117. Phosphogluconate phosphatase
   H2O + 6-Phospho-D-gluconate => Phosphate + D-Gluconate  (cytosol)
   Genes: TD01GL000045 or TD01GL001401

118. Gluconokinase (No1), EC 2.7.1.12
   ATP + D-Gluconate + 0.0312521 prot_TD01GL001009 => ADP + 6-Phospho-D-gluconate + H+  (cytosol)
   Genes: TD01GL001009
   Rhea 19433, 19434; KEGG R01737; MetaNetX MNXR100390

119. Gamma-glutamyl-gamma aminobutyric acid dehydrogenase (No1), EC 1.2.1.-
   H2O + Gamma-glutamyl-gamma-butyraldehyde + Nicotinamide adenine dinucleotide phosphate + 7.57063e-06 prot_TD01GL003376 => Gamma-glutamyl-gamma aminobutyric acid + Nicotinamide adenine dinucleotide phosphate - reduced + 2 H+  (cytosol)
   Genes: TD01GL003376
   Rhea 28410, 28411; KEGG R07418; MetaNetX MNXR100113

120. Gamma-glutamyl-gamma aminobutyric acid dehydrogenase (reversible) (No1), EC 1.2.1.-
   Gamma-glutamyl-gamma aminobutyric acid + Nicotinamide adenine dinucleotide phosphate - reduced + 2 H+ + 0.114867 prot_TD01GL003376 => H2O + Gamma-glutamyl-gamma-butyraldehyde + Nicotinamide adenine dinucleotide phosphate  (cytosol)
   Genes: TD01GL003376
   Rhea 28410, 28411; KEGG R07418; MetaNetX MNXR100113

121. Gamma-glutamyl-gamma-aminobutyric acid hydrolase (No1), EC 3.5.1.94
   H2O + Gamma-glutamyl-gamma aminobutyric acid + 0.00018839 prot_TD01GL003378 => 4-Aminobutanoate + L-Glutamate  (cytosol)
   Genes: TD01GL003378
   Rhea 19737, 19738; KEGG R07419; MetaNetX MNXR100114

122. Gamma glutamyl putrescine synthase (No1), EC 6.3.1.11
   ATP + L-Glutamate + Putrescine + 0.00030083 prot_TD01GL003379 => ADP + Phosphate + H+ + Gamma-glutamyl-putrescine  (cytosol)
   Genes: TD01GL003379
   MetaNetX MNXR100132

123. Gamma glutamyl putrescine oxidase
   H2O + O2 + Gamma-glutamyl-putrescine => Ammonium + Gamma-glutamyl-gamma-butyraldehyde + Hydrogen peroxide  (cytosol)
   Genes: TD01GL003380
   MetaNetX MNXR100131

Genes: TD01GL000926, TD01GL003030, TD01GL003031, TD01GL003032, TD01GL002038, TD01GL001034, TD01GL002132, TD01GL000924, TD01GL002337, TD01GL002994, TD01GL000777, TD01GL002995, TD01GL000936, TD01GL002676, TD01GL001890, TD01GL001075, TD01GL001401, TD01GL001441, TD01GL000504, TD01GL001422, TD01GL001415, TD01GL001033, TD01GL001224, TD01GL002088, TD01GL003534, TD01GL000278, TD01GL001910, TD01GL002488, TD01GL000045, TD01GL001407, TD01GL002976, TD01GL001618, TD01GL001069, TD01GL002360, TD01GL003303, TD01GL001777, TD01GL000434, TD01GL000436, TD01GL003558, TD01GL001779, TD01GL001248, TD01GL000850, TD01GL000667, TD01GL001249, TD01GL000254, TD01GL001377, TD01GL003376, TD01GL003378, TD01GL003379, TD01GL002741, TD01GL001009, TD01GL003485, TD01GL003501, TD01GL003512, TD01GL001376, TD01GL003380, TD01GL001686, TD01GL001250, TD01GL001535, TD01GL003530, TD01GL003533, TD01GL003535, TD01GL003536, TD01GL003537, TD01GL003538, TD01GL003539, TD01GL003531, TD01GL003540, TD01GL003529, TD01GL002193, TD01GL001002, TD01GL003027, TD01GL002084, TD01GL003345, TD01GL003532, TD01GL000837, TD01GL001022, TD01GL003526, TD01GL002083

Subsystem: Alternate Carbon Metabolism